Lactobacillus manihotivorans DSM 13343 = JCM 12514 (Tjmoutinho/Lactobacillus): Pentose phosphate pathway
Organism: Lacticaseibacillus manihotivorans DSM 13343 = JCM 12514
15 reactions and 19 genes.
The model file names no subsystems; reactions are grouped by the subsystem or pathway that their identifiers have in BiGG, VMH, KEGG or MetaCyc, so a group may be only a fragment of its pathway.

- ATP + D-Ribose <-> ADP + H+ + ribose-5-phosphate in the cytosol. ATP:D-ribose 5-phosphotransferase (EC 2.7.1.15), encoded by 1423769_._4_._peg_._638.
- ATP + ribose-5-phosphate <-> AMP + H+ + PRPP in the cytosol. ATP:D-ribose-5-phosphate diphosphotransferase (EC 2.7.6.1), encoded by 1423769_._4_._peg_._2177 or 1423769_._4_._peg_._2412.
- Glyceraldehyde3-phosphate + Sedoheptulose7-phosphate <-> ribose-5-phosphate + D-Xylulose5-phosphate in the cytosol. Sedoheptulose-7-phosphate:D-glyceraldehyde-3-phosphate glycolaldehyde transferase (EC 2.2.1.1), encoded by 1423769_._4_._peg_._1205 or 1423769_._4_._peg_._2608 or 1423769_._4_._peg_._2607.
- Ribose 1-phosphate <-> ribose-5-phosphate in the cytosol. D-Ribose 1,5-phosphomutase (EC 5.4.2.2, 5.4.2.7), encoded by 1423769_._4_._peg_._1746 or 1423769_._4_._peg_._3064.
- D-Ribulose5-phosphate <-> D-Xylulose5-phosphate in the cytosol. D-Ribulose-5-phosphate 3-epimerase (EC 5.1.3.1), encoded by 1423769_._4_._peg_._1394.
- Phosphate + D-Xylulose5-phosphate -> H2O + Glyceraldehyde3-phosphate + Acetylphosphate in the cytosol. D-Xylulose 5-phosphate D-glyceraldehyde-3-phosphate-lyase (adding phosphate; acetyl-phosphate-forming) (EC 4.1.2.22, 4.1.2.9), encoded by 1423769_._4_._peg_._1355.
- deoxyribose-5-phosphate <-> Acetaldehyde + Glyceraldehyde3-phosphate in the cytosol. 2-deoxy-D-ribose-5-phosphate acetaldehyde-lyase (D-glyceraldehyde-3-phosphate-forming) (EC 4.1.2.4), encoded by 1423769_._4_._peg_._1747 or 1423769_._4_._peg_._2440.
- ATP + 2-keto-3-deoxygluconate <-> ADP + H+ + 2-Keto-3-deoxy-6-phosphogluconate in the cytosol. ATP:2-dehydro-3-deoxy-D-gluconate 6-phosphotransferase (EC 2.7.1.178, 2.7.1.45), encoded by 1423769_._4_._peg_._322.
- ATP + Glycerate <-> ADP + H+ + 2-Phospho-D-glycerate in the cytosol. ATP:(R)-glycerate 2-phosphotransferase (EC 2.7.1.-, 2.7.1.165, 2.7.1.31), encoded by 1423769_._4_._peg_._2726.
- deoxyribose-1-phosphate <-> deoxyribose-5-phosphate in the cytosol. 2-Deoxy-D-ribose 1-phosphate 1,5-phosphomutase (EC 5.4.2.7), encoded by 1423769_._4_._peg_._1746.
- ADP + H+ + deoxyribose-5-phosphate <-> ATP + Thyminose in the cytosol. Deoxyribokinase (EC 2.7.1.15), encoded by 1423769_._4_._peg_._638.
- ATP + GLCN <-> ADP + H+ + 6-Phospho-D-gluconate in the cytosol. ATP:D-Gluconate 6-phosphotransferase (EC 2.7.1.12), encoded by 1423769_._4_._peg_._3201 or 1423769_._4_._peg_._3201.
- NADP + 6-Phospho-D-gluconate -> NADPH + CO2 + D-Ribulose5-phosphate in the cytosol. 6-Phospho-D-gluconate:NADP+ 2-oxidoreductase (decarboxylating) (EC 1.1.1.351, 1.1.1.44), encoded by 1423769_._4_._peg_._2308 or 1423769_._4_._peg_._3202.
- NADP + beta-D-Glucose 6-phosphate <-> NADPH + H+ + 6-phospho-D-glucono-1-5-lactone in the cytosol. beta-D-Glucose-6-phosphate:NADP+ 1-oxoreductase (EC 1.1.1.49), encoded by 1423769_._4_._peg_._363.
- H2O + 6-phospho-D-glucono-1-5-lactone -> H+ + 6-Phospho-D-gluconate in the cytosol. 6-Phospho-D-glucono-1,5-lactone lactonohydrolase (EC 3.1.1.31), encoded by 1423769_._4_._peg_._2132.